Indole alkaloid biosynthesis in Yersinia pestis bv. Antiqua (strain Angola)
Subsystem of Path2Models BMID000000141610, a genome-scale metabolic model of Yersinia pestis bv. Antiqua (strain Angola). It holds 1 reaction and 1 gene.
The model assigns no subsystems; reactions are grouped by the KEGG pathway of their KEGG reaction, so a group may be only a fragment of its pathway. Arrows are two-way because the pipeline did not curate directions.

- H(+) + L-tryptophan zwitterion <-> CO(2) + tryptaminium in the intracellular. L-Tryptophan decarboxy-lyase (EC 4.1.1.28), encoded by YpAngola_A1334. KEGG R00685.